Path2Models BMID000000141454: Styrene degradation
Organism: Kitasatospora setae (strain ATCC 33774 / DSM 43861 / JCM 3304 / KCC A-0304 / NBRC 14216 / KM-6054)
6 reactions and 9 genes.
The model assigns no subsystems; reactions are grouped by the KEGG pathway of their KEGG reaction, so a group may be only a fragment of its pathway. Arrows are two-way because the pipeline did not curate directions.

1. Homogentisate:oxygen 1,2-oxidoreductase (decyclizing) (MNXR2959_i), EC 1.13.11.5
   H(+) + 4-maleylacetoacetate ⇌ homogentisate + dioxygen  (intracellular)
   Genes: KSE_61810 or MetaCyc_GJFD_6189_MONOMER

2. 4-fumarylacetoacetate fumarylhydrolase (MNXR2339_i), EC 3.7.1.2
   H2O + 4-fumarylacetoacetate(2-) ⇌ H(+) + acetoacetate + fumarate(2-)  (intracellular)
   Genes: KSE_61790 or MetaCyc_GJFD_4992_MONOMER or MetaCyc_GJFD_5140_MONOMER or MetaCyc_GJFD_6187_MONOMER

3. 2-phenylacetamide amidohydrolase (MNXR706_i), EC 3.5.1.4
   H(+) + H2O + 2-phenylacetamide ⇌ H(+) + NH4(+) + phenylacetate  (intracellular)
   Genes: KSE_10730

4. R05551 (MNXR55043_i), EC 3.5.1.4, 3.5.1.49
   H2O + acrylamide ⇌ acrylate + NH4(+)  (intracellular)
   Genes: KSE_10730 or MetaCyc_GJFD_1056_MONOMER or MetaCyc_GJFD_4167_MONOMER

5. Acrylonitrile aminohydrolase (MNXR9964_i), EC 3.5.5.1, 3.5.5.5, 3.5.5.7
   H(+) + 2 H2O + acrylonitrile ⇌ H(+) + acrylate + NH4(+)  (intracellular)

6. acrylamide hydro-lyase (MNXR11690_i), EC 4.2.1.66, 4.2.1.84
   H2O + acrylonitrile ⇌ acrylamide  (intracellular)

Genes: KSE_61810, MetaCyc_GJFD_6189_MONOMER, KSE_61790, MetaCyc_GJFD_4992_MONOMER, MetaCyc_GJFD_5140_MONOMER, MetaCyc_GJFD_6187_MONOMER, KSE_10730, MetaCyc_GJFD_1056_MONOMER, MetaCyc_GJFD_4167_MONOMER